One subsystem of Path2Models BMID000000141150, a genome-scale metabolic model of Candidatus Nitrospira defluvii: 4 reactions and 10 genes.
The model assigns no subsystems; reactions are grouped by the KEGG pathway of their KEGG reaction, so a group may be only a fragment of its pathway. Arrows are two-way because the pipeline did not curate directions.

reaction | equation | compartment | EC | gene rule | PMID
D-Ribulose-5-phosphate 3-epimerase | D-xylulose 5-phosphate(2-) <=> D-ribulose 5-phosphate(2-) | intracellular | 5.1.3.1 | NIDE0397 or MetaCyc_GI4U_393_MONOMER | -
UTP:alpha-D-glucose-1-phosphate uridylyltransferase | H(+) + diphosphate(3-) + UDP-D-glucose(2-) <=> H(+) + UTP (3-) + alpha-D-glucose 1-phosphate(2-) | intracellular | 2.7.7.9 | NIDE3045 or MetaCyc_GI4U_2989_MONOMER | -
UDP-glucose:NAD+ 6-oxidoreductase | H2O + UDP-D-glucose(2-) + 2 NAD(+) <=> 3 H(+) + 2 NADH(2-) + UDP-alpha-D-glucuronate(3-) | intracellular | 1.1.1.22 | NIDE2887 or NIDE4145 or MetaCyc_GI4U_2784_MONOMER or MetaCyc_GI4U_2836_MONOMER or MetaCyc_GI4U_4073_MONOMER | -
2,5-dioxopentanoate:NADP+ 5-oxidoreductase | H2O + NADP(+) + 2,5-dioxopentanoate <=> 2 H(+) + 2-oxoglutarate + NADPH | intracellular | 1.2.1.-, 1.2.1.26, 1.2.1.3 | NIDE4062 | -

Subsystem: Pentose and glucuronate interconversions